Pathway: Mycolic acid biosynthesis - Neisseria meningitidis 510612 (serogroup A)
KEGG pathway nmx00074
Organism: Neisseria meningitidis 510612 (serogroup A) (Prokaryotes > Bacteria > Betaproteobacteria > Neisseria)
Projected from a reference pathway through KEGG orthologs, so not all of it need apply to this organism.
Only part of this genome's gene assignments is listed here.
Class: Metabolism > Lipid metabolism

Mycolic acids are alpha-alkyl, beta-hydroxy long-chain fatty acids, which are essential components of the cell walls of mycobacteria and related bacteria such as Nocardia and Rhodococcus. The structures of mycolic acids are composed of a meromycolic chain and an alpha-branch. Functional groups and carbon chain lengths vary depending on the genus, species and strain levels of bacteria. Corynebacteria also synthesize mycolic acids, called corynomycolic acids, which are shorter and less modified than mycobacterial mycolic acids. In mycobacteria, the biosynthetic pathway starts with de novo synthesis and elongation of fatty acids by FAS I and FAS II, respectively. FAS II products undergo further elongation, desaturation and modification to produce meromycolic acids, while carboxylation of very-long-chain acyl-CoA further elongated by FAS I yields carboxyacyl-CoA (alpha-branch). Mycolic beta-ketoester formed by condensation of the activated meromycolic chain and the carboxylated acyl chain, upon reduction, leads to the mature mycolate, TMM (trehalose monomycolate). Mycolyltransferase (Ag85) then catalyzes the transfer of a mycolate from TMM to the cell wall arabinogalactan and to other TMMs to form mAGP and TDM (trehalose dimycolate), respectively.

Reactions
- Malonyl-CoA + Acyl-carrier protein => Malonyl-[acyl-carrier protein]. Malonyl-CoA + Acyl-carrier protein <=> CoA + Malonyl-[acyl-carrier protein] (R01626, EC 2.3.1.39). Catalysed by [acyl-carrier-protein] S-malonyltransferase: fabD (NMA510612_0590).
- Apo-[acyl-carrier protein] => Acyl-carrier protein. CoA + Apo-[acyl-carrier protein] <=> Adenosine 3',5'-bisphosphate + Acyl-carrier protein (R01625, EC 2.7.8.7). Catalysed by holo-[acyl-carrier protein] synthase: acpS (NMA510612_2289).
